A KEGG organism pathway
Organism: Escherichia coli O78:H11:K80 H10407 (ETEC) (Prokaryotes > Bacteria > Enterobacteria > Escherichia)
Projected from a reference pathway through KEGG orthologs, so not all of it need apply to this organism.

[Reaction sequence 1 (genes listed for only part of it)]
1) D-Glucose 1-phosphate => UDP-glucose. UTP + D-Glucose 1-phosphate <=> Diphosphate + UDP-glucose (R00289, EC 2.7.7.9). Catalysed by UTP--glucose-1-phosphate uridylyltransferase: ETEC_1340, ETEC_2185.
2) UDP-glucose => Amylose. Reaction R00292. No gene is listed for this step.
3) From the substrate of step 1: D-Glucose 1-phosphate => ADP-glucose. ATP + D-Glucose 1-phosphate <=> Diphosphate + ADP-glucose (R00948, EC 2.7.7.27). Catalysed by glucose-1-phosphate adenylyltransferase: ETEC_3679.
4) ADP-glucose => Amylose. ADP-glucose + Amylose <=> ADP + Amylose (R02421, EC 2.4.1.21). Catalysed by starch synthase: ETEC_3678.
5) Amylose <=> Starch (R02110, EC 2.4.1.18). Catalysed by 1,4-alpha-glucan branching enzyme: ETEC_3681.

[Reaction sequence 2]
1) Starch => D-Glucose 1-phosphate. Starch + Orthophosphate <=> Amylose + D-Glucose 1-phosphate (R02111, EC 2.4.1.1). Catalysed by glycogen phosphorylase: ETEC_3667, ETEC_3677; 4-alpha-glucanotransferase: ETEC_3666; glycogen debranching enzyme: ETEC_3680.
2) D-Glucose 1-phosphate <=> D-Glucose 6-phosphate (R08639, EC 5.4.2.2). Catalysed by phosphoglucomutase: ETEC_0705.

[Further reactions]
- D-Glucose => D-Glucose 6-phosphate. ATP + D-Glucose <=> ADP + D-Glucose 6-phosphate (R00299, EC 2.7.1.2). Catalysed by glucokinase: ETEC_2507.
- alpha,alpha-Trehalose => D-Glucose. alpha,alpha-Trehalose + H2O <=> 2 D-Glucose (R00010, EC 3.2.1.28). Catalysed by alpha,alpha-trehalase: ETEC_1301, ETEC_3765.
- beta-D-Glucose 1-phosphate <=> D-Glucose 6-phosphate (R11310, EC 5.4.2.6). Catalysed by beta-phosphoglucomutase: ETEC_1421.
- D-Glucose 6-phosphate <=> D-Fructose 6-phosphate (R00771, EC 5.3.1.9). Catalysed by glucose-6-phosphate isomerase: ETEC_4280.
- UDP-glucose + D-Glucose 6-phosphate => alpha,alpha'-Trehalose 6-phosphate. UDP-glucose + alpha-D-Glucose 6-phosphate <=> UDP + alpha,alpha'-Trehalose 6-phosphate (R02737, EC 2.4.1.15). Catalysed by trehalose 6-phosphate synthase: ETEC_1927.
- alpha,alpha'-Trehalose 6-phosphate => D-Glucose + D-Glucose 6-phosphate. H2O + alpha,alpha'-Trehalose 6-phosphate <=> D-Glucose + D-Glucose 6-phosphate (R00837, EC 3.2.1.122, 3.2.1.93). Catalysed by trehalose-6-phosphate hydrolase: ETEC_4587; maltose-6'-phosphate glucosidase: ETEC_3972.
- alpha,alpha'-Trehalose 6-phosphate => alpha,alpha-Trehalose. alpha,alpha'-Trehalose 6-phosphate + H2O <=> alpha,alpha-Trehalose + Orthophosphate (R02778, EC 3.1.3.12). Catalysed by trehalose 6-phosphate phosphatase: ETEC_1928.
- alpha,alpha-Trehalose => alpha,alpha'-Trehalose 6-phosphate. alpha,alpha-Trehalose + Protein N(pi)-phospho-L-histidine <=> alpha,alpha'-Trehalose 6-phosphate + Protein histidine (R02780, EC 2.7.1.201). Catalysed by sugar PTS system EIIA component: ETEC_2530; trehalose PTS system EIIBC or EIIBCA component: ETEC_4588.
- Cellobiose => D-Glucose. Cellobiose + H2O <=> 2 D-Glucose (R00306, EC 3.2.1.21). Catalysed by beta-glucosidase: ETEC_2268.
- Cellobiose => 6-Phospho-beta-D-glucosyl-(1,4)-D-glucose. Protein N(pi)-phospho-L-histidine + Cellobiose <=> Protein histidine + 6-Phospho-beta-D-glucosyl-(1,4)-D-glucose (R11172, EC 2.7.1.205). Catalysed by cellobiose PTS system EIIA component: ETEC_1768; cellobiose PTS system EIIB component: ETEC_1770; cellobiose PTS system EIIC component: ETEC_1769.
- 6-Phospho-beta-D-glucosyl-(1,4)-D-glucose => D-Glucose 6-phosphate + D-Glucose. 6-Phospho-beta-D-glucosyl-(1,4)-D-glucose + H2O <=> D-Glucose + D-Glucose 6-phosphate (R00839, EC 3.2.1.86). Catalysed by 6-phospho-beta-glucosidase: ETEC_1766; 6-phospho-beta-glucosidase: ETEC_2907, ETEC_3094, ETEC_4012.
- Cellodextrin => Cellobiose + D-Glucose. Cellodextrin + (n-2) H2O <=> (n-2) D-Glucose + Cellobiose (R02887, EC 3.2.1.21). Catalysed by beta-glucosidase: ETEC_2268.
- Starch <=> Dextrin + Maltose (R02112, EC 3.2.1.1). Catalysed by alpha-amylase: ETEC_2035, ETEC_3814.
- Maltose => D-Glucose. Maltose + H2O <=> 2 D-Glucose (R00028, EC 3.2.1.20). Catalysed by alpha-glucosidase: ETEC_0456.
- Maltose => Maltose 6'-phosphate. Protein N(pi)-phospho-L-histidine + Maltose <=> Protein histidine + Maltose 6'-phosphate (R04111, EC 2.7.1.208). Catalysed by alpha-glucoside PTS system EIICB component: ETEC_3973; sugar PTS system EIIA component: ETEC_2530; maltose/glucose PTS system EIICB component: ETEC_1655.
- Maltose 6'-phosphate => D-Glucose + D-Glucose 6-phosphate. H2O + Maltose 6'-phosphate <=> D-Glucose + D-Glucose 6-phosphate (R00838, EC 3.2.1.122). Catalysed by maltose-6'-phosphate glucosidase: ETEC_3972.
- Maltose => D-Glucose + Amylose. Amylose + n D-Glucose <=> n Maltose (R05196, EC 2.4.1.25). Catalysed by 4-alpha-glucanotransferase: ETEC_3666.
- Maltodextrin => Maltose. Maltodextrin + H2O <=> Maltose (R11262, EC 3.2.1.1). Catalysed by alpha-amylase: ETEC_2035, ETEC_3814.
- Sucrose => D-Glucose + D-Fructose. Sucrose + H2O <=> D-Fructose + D-Glucose (R00801, EC 3.2.1.20). Catalysed by alpha-glucosidase: ETEC_0456.
- D-Fructose => D-Fructose 6-phosphate. ATP + D-Fructose <=> ADP + D-Fructose 6-phosphate (R00760, EC 2.7.1.4). Catalysed by fructokinase: ETEC_0447.
- UDP-glucose => Cellulose. UDP-glucose + Cellulose <=> UDP + Cellulose (R02889, EC 2.4.1.12). Catalysed by cellulose synthase (UDP-forming): ETEC_3779.
- beta-D-Glucoside => D-Glucose. beta-D-Glucoside + H2O <=> D-Glucose + ROH (R03527, EC 3.2.1.21). Catalysed by beta-glucosidase: ETEC_2268.

The pathway described above: Starch and sucrose metabolism - Escherichia coli O78:H11:K80 H10407 (ETEC)
KEGG pathway elh00500
Class: Metabolism > Carbohydrate metabolism

[Modules complete in this genome]
- Glycogen degradation, glycogen => glucose-6P (M00855)
- Glycogen biosynthesis, glucose-1P => glycogen/starch (M00854)
